One subsystem of Path2Models BMID000000141560, a genome-scale metabolic model of Bacillus anthracis (strain CDC 684 / NRRL 3495): 1 reaction and 1 gene.
The model assigns no subsystems; reactions are grouped by the KEGG pathway of their KEGG reaction, so a group may be only a fragment of its pathway. Arrows are two-way because the pipeline did not curate directions.

reaction | equation | compartment | EC | gene rule | PMID
GDPmannose:dolichyl-phosphate O-beta-D-mannosyltransferase | H(+) + GDP-alpha-D-mannose + Dolichyl phosphate <=> Dolichyl phosphate D-mannose + GDP(2-) | intracellular | 2.4.1.83 | BAMEG_5730 | -

Subsystem: N-Glycan biosynthesis